AGORA 1.03 Brevibacterium linens BL2: Lipopolysaccharide biosynthesis
Organism: Brevibacterium linens BL2
29 reactions and 1 gene.

- D-Arabinose + pyruvate => 3-Deoxy-D-manno-2-octulosonate in the cytosol. 3-Deoxy-D-manno-octulosonate synthase, encoded by unknown gene.
- CTP + 3-Deoxy-D-manno-2-octulosonate => CMP-3-deoxy-D-manno-octulosonate + Diphosphate in the cytosol. 3-deoxy-manno-octulosonate cytidylyltransferase (EC 2.7.7.38), encoded by g.878.peg.119.
- CMP-3-deoxy-D-manno-octulosonate + KDO-lipid IV(A) <=> CMP + H+ + KDO(2)-lipid IV(A) in the cytosol. 3-deoxy-D-manno-octulosonic acid transferase, encoded by unknown gene.
- Dodecanoyl-ACP (n-C12:0ACP) + KDO(2)-lipid IV(A) => acyl carrier protein + KDO(2)-lipid IV(A) with laurate in the cytosol. Endotoxin Synthesis (lauroyl transferase) (EC 2.3.1.241), encoded by unknown gene.
- KDO(2)-lipid IV(A) with laurate + Myristoyl-ACP (n-C14:0ACP) => acyl carrier protein + KDO(2)-lipid (A) in the cytosol. Endotoxin Synthesis (myristoyl transferase) (EC 2.3.1.243), encoded by unknown gene.
- ADP-L-glycero-D-manno-heptose + KDO(2)-lipid (A) => ADP + H+ + heptosyl-kdo2-lipidA in the cytosol. heptosyltransferase I (LPS core synthesis) (EC 2.4), encoded by unknown gene.
- ADP-L-glycero-D-manno-heptose + heptosyl-kdo2-lipidA => ADP + H+ + heptosyl-heptosyl-kdo2-lipidA in the cytosol. heptosyltransferase II (LPS core synthesis) (EC 2), encoded by unknown gene.
- ATP + heptosyl-heptosyl-kdo2-lipidA => ADP + H+ + phospho-heptosyl-heptosyl-kdo2-lipidA in the cytosol. LPS heptose kinase I (LPS core synthesis), encoded by unknown gene.
- ADP-L-glycero-D-manno-heptose + phospho-heptosyl-heptosyl-kdo2-lipidA => ADP + H+ + heptosyl-phospho-heptosyl-heptosyl-kdo2-lipidA in the cytosol. heptosyltransferase III (LPS core synthesis), encoded by unknown gene.
- ATP + heptosyl-phospho-heptosyl-heptosyl-kdo2-lipidA => ADP + H+ + phospho-heptosyl-phospho-heptosyl-heptosyl-kdo2-lipidA in the cytosol. LPS heptose kinase II (LPS core synthesis), encoded by unknown gene.
- CMP-3-deoxy-D-manno-octulosonate + phospho-heptosyl-phospho-heptosyl-heptosyl-kdo2-lipidA => CMP + H+ + kdo-phospho-heptosyl-phospho-heptosyl-heptosyl-kdo2-lipidA in the cytosol. 3-deoxy-D-manno-octulosonic acid transferase III (LPS core biosynthesis), encoded by unknown gene.
- dTDP-L-rhamnose + kdo-phospho-heptosyl-phospho-heptosyl-heptosyl-kdo2-lipidA => dTDP + H+ + inner core oligosaccharide lipid A (E coli) in the cytosol. rhamnosyltransferase I (LPS core biosynthesis), encoded by unknown gene.
- inner core oligosaccharide lipid A (E coli) + UDPglucose => glucosyl-inner core oligosaccharide lipid A + H+ + UDP in the cytosol. glucosyltransferase I (LPS core synthesis), encoded by unknown gene.
- glucosyl-inner core oligosaccharide lipid A + UDPglucose => galactosyl-glucosyl-inner core oligosaccharide lipid A + H+ + UDP in the cytosol. galactosyltransferase I (LPS core synthesis), encoded by unknown gene.
- galactosyl-glucosyl-inner core oligosaccharide lipid A + UDPglucose => glucosyl-galactosyl-glucosyl-inner core oligosaccharide lipid A + H+ + UDP in the cytosol. glucosyltransferase II (LPS core synthesis), encoded by unknown gene.
- glucosyl-galactosyl-glucosyl-inner core oligosaccharide lipid A + UDPglucose => glucosyl-glucosyl-galactosyl-glucosyl-inner core oligosaccharide lipid A + H+ + UDP in the cytosol. glucosyltransferase III (LPS core synthesis), encoded by unknown gene.
- ADP-L-glycero-D-manno-heptose + glucosyl-glucosyl-galactosyl-glucosyl-inner core oligosaccharide lipid A => ADP + core oligosaccharide lipid A + H+ in the cytosol. heptosyltransferase IV (LPS core synthesis) (EC 2.4.1.56), encoded by unknown gene.
- CMP-3-deoxy-D-manno-octulosonate + 2,3,23-Tetrakis(beta-hydroxymyristoyl)-D-glucosaminyl-1,6-beta-D-glucosamine 1,4-bisphosphate => CMP + H+ + KDO-lipid IV(A) in the cytosol. 3-deoxy-D-manno-octulosonic acid transferase (EC 2.4.99.12), encoded by unknown gene.
- Sedoheptulose 7-phosphate <=> D-Glycero-D-manno-heptose 7-phosphate in the cytosol. sedoheptulose 7-phosphate isomerase (reversible), encoded by unknown gene.
- ATP + D-Glycero-D-manno-heptose 7-phosphate => ADP + D-Glycero-D-manno-heptose 1,7-bisphosphate + H+ in the cytosol. D-glycero-D-manno-heptose 7-phosphate kinase, encoded by unknown gene.
- D-Glycero-D-manno-heptose 1,7-bisphosphate + H2O => D-Glycero-D-manno-heptose 1-phosphate + phosphate in the cytosol. D-glycero-D-manno-heptose 1,7-bisphosphate phosphatase, encoded by unknown gene.
- ATP + D-Glycero-D-manno-heptose 1-phosphate + H+ => ADP-D-glycero-D-manno-heptose + Diphosphate in the cytosol. D-glycero-D-manno-hepose 1-phosphate adenyltransferase (EC 2.7.7.70), encoded by unknown gene.
- ADP-D-glycero-D-manno-heptose => ADP-L-glycero-D-manno-heptose in the cytosol. ADP-D-glycero-D-manno-heptose epimerase (EC 5.1.3.20), encoded by unknown gene.
- dTDP-4-dehydro-6-deoxy-L-mannose(2-) + H+ + NADPH <=> dTDP-L-rhamnose + NADP+ in the cytosol. dTDP-4-dehydrorhamnose reductase, reversible, encoded by unknown gene.
- H2O + UDP-3-O-(3-hydroxytetradecanoyl)-N-acetylglucosamine => acetate + UDP-3-O-(3-hydroxytetradecanoyl)-D-glucosamine in the cytosol. UDP-3-O-acetylglucosamine deacetylase (EC 3.5.1.108), encoded by unknown gene.
- (R)-3-Hydroxytetradecanoyl-[acyl-carrier protein] + UDP-3-O-(3-hydroxytetradecanoyl)-D-glucosamine => acyl carrier protein + H+ + UDP-2,3-bis(3-hydroxytetradecanoyl)glucosamine in the cytosol. UDP-3-O-(3-hydroxymyristoyl)glucosamine acyltransferase (EC 2.3.1.191), encoded by unknown gene.
- 2,3-Bis(3-hydroxytetradecanoyl)-beta-D-glucosaminyl 1-phosphate + UDP-2,3-bis(3-hydroxytetradecanoyl)glucosamine => H+ + Lipid A Disaccharide + UDP in the cytosol. Lipid A disaccaride synthase (EC 2.4.1.182), encoded by unknown gene.
- ATP + Lipid A Disaccharide => ADP + H+ + 2,3,23-Tetrakis(beta-hydroxymyristoyl)-D-glucosaminyl-1,6-beta-D-glucosamine 1,4-bisphosphate in the cytosol. Tetraacyldisaccharide 4kinase (EC 2.7.1.130), encoded by unknown gene.
- H2O + UDP-2,3-bis(3-hydroxytetradecanoyl)glucosamine => 2 H+ + 2,3-Bis(3-hydroxytetradecanoyl)-beta-D-glucosaminyl 1-phosphate + UMP in the cytosol. UDP-sugar hydrolase (EC 3.6.1.54), encoded by unknown gene.